Model Exported from COBRA Toolbox (emilpaulitz/PCM): MetaCyc:L-isoleucine biosynthesis I (from threonine)
Organism: Arabidopsis thaliana
3 reactions and 6 genes.

1. L-Isoleucine:2-oxoglutarate aminotransferase (R02199), EC 2.6.1.42
   alpha-Ketoglutarate, 2-Oxoglutarate + H+, proton + L-Isoleucine <-> Glutamate + (S)-3-Methyl-2-oxopentanoic acid  (chloroplast)
   Genes: LOC4331322 or LOC4336645 or LOC4339583
   Rhea 24801, 24802; KEGG R02199; MetaNetX MNXR198610

2. (R)-2,3-Dihydroxy-3-methylpentanoate hydro-lyase (R05070), EC 4.2.1.9
   (R)-2,3-Dihydroxy-3-methylpentanoate -> H2O, water + (S)-3-Methyl-2-oxopentanoic acid  (chloroplast)
   Genes: LOC4346318 or lcl_NC_029263.1_prot_XP_015649747.1_2817
   Rhea 27694, 27695; KEGG R05070; MetaNetX MNXR198617

3. pyruvate:2-oxobutanoate acetaldehydetransferase (decarboxylating) (R08648), EC 2.2.1.6
   Pyruvate + 2 H+, proton + 2-Oxobutanoate -> CO2, carbon dioxide + (S)-2-Aceto-2-hydroxybutanoate  (chloroplast)
   Genes: LOC4329450
   Rhea 27654, 27655; KEGG R08648; MetaNetX MNXR151587

Genes: LOC4331322, LOC4336645, LOC4339583, LOC4346318, lcl_NC_029263.1_prot_XP_015649747.1_2817, LOC4329450